AGORA2 Enterococcus faecium TX0133C: Ascorbate and aldarate metabolism
Organism: Enterococcus faecium TX0133C
3 reactions and 6 genes.

reaction | equation | compartment | EC | gene rule | PMID
L-ascorbate 6-phosphate lactonase | L-ascorbate-6-phosphate + Water => 3-keto-L-gulonate-6-phosphate + proton | cytosol | 3.1.1.- | HMPREF9527_RS00450 | -
galactarate dehydratase | D-Galactarate => 5-Dehydro-4-deoxy-D-glucarate + Water | cytosol | 4.2.1.42 | rfbB or HMPREF9527_RS06935 or WP_002297059.1 or HMPREF9527_RS04645 | -
L-Gulono-1,4-lactone lactonohydrolase | L-gulono-1,4-lactone + Water <=> L-gulonate + proton | cytosol | - | pth | -